One subsystem of SRR9205657.asm1 (Gibbons-Lab/2021_microbiome_course_data), a genome-scale metabolic model of an organism or community that the file does not name: 29 reactions and 20 genes.
The model file names no subsystems; reactions are grouped by the subsystem or pathway that their identifiers have in BiGG, VMH, KEGG or MetaCyc, so a group may be only a fragment of its pathway.

reaction | equation | compartment | EC | gene rule | PMID
4-aminobutyrate transaminase | 4-Aminobutanoate + 2-Oxoglutarate => L-Glutamate + Succinic semialdehyde | cytosol | 2.6.1.19 | k141_128_47 or k141_13_14 | -
Acetylornithine transaminase | N2-Acetyl-L-ornithine + 2-Oxoglutarate <=> N-Acetyl-L-glutamate 5-semialdehyde + L-Glutamate | cytosol | 2.6.1.11 | k141_128_47 | -
N-acetyl-g-glutamyl-phosphate reductase | N-Acetyl-L-glutamate 5-semialdehyde + Nicotinamide adenine dinucleotide phosphate + Phosphate <=> N-Acetyl-L-glutamyl 5-phosphate + H+ + Nicotinamide adenine dinucleotide phosphate - reduced | cytosol | 1.2.1.38 | k141_128_46 | -
N-acetylornithine deacetylase | N-Acetyl-L-glutamate 5-semialdehyde + H2O => Acetate + L-Glutamate 5-semialdehyde | cytosol | - | k141_128_257 | -
L-glutamate 5-semialdehyde dehydratase (spontaneous) | L-Glutamate 5-semialdehyde => 1-Pyrroline-5-carboxylate + H2O + H+ | cytosol | - | none (spontaneous) | -
Pyrroline-5-carboxylate reductase | 1-Pyrroline-5-carboxylate + 2 H+ + Nicotinamide adenine dinucleotide phosphate - reduced => Nicotinamide adenine dinucleotide phosphate + L-Proline | cytosol | 1.5.1.2 | k141_111_65 | -
Pyrroline-5-carboxylate reductase(nadh) | 1-Pyrroline-5-carboxylate + 2 H+ + Nicotinamide adenine dinucleotide - reduced => Nicotinamide adenine dinucleotide + L-Proline | cytosol | 1.5.1.2, 1.5.99.8 | k141_111_65 or k141_128_48 | -
Ornithine transaminase | 2-Oxoglutarate + Ornithine <=> L-Glutamate 5-semialdehyde + L-Glutamate | cytosol | 2.6.1.13 | k141_128_47 | -
Glutamate 5-kinase | ATP + L-Glutamate => ADP + L-Glutamate 5-phosphate | cytosol | 2.7.2.11 | k141_128_93 or k141_128_96 | -
Glutamate-5-semialdehyde dehydrogenase | L-Glutamate 5-phosphate + H+ + Nicotinamide adenine dinucleotide phosphate - reduced => L-Glutamate 5-semialdehyde + Nicotinamide adenine dinucleotide phosphate + Phosphate | cytosol | 1.2.1.41 | k141_128_96 | -
Glutamate 5 semialdehyde dehydrogenase | L-Glutamate 5-phosphate + H+ + Nicotinamide adenine dinucleotide - reduced => L-Glutamate 5-semialdehyde + Nicotinamide adenine dinucleotide + Phosphate | cytosol | 1.2.1.41 | k141_128_96 | -
Succinate-semialdehyde dehydrogenase (NAD) | H2O + Nicotinamide adenine dinucleotide + Succinic semialdehyde => 2 H+ + Nicotinamide adenine dinucleotide - reduced + Succinate | cytosol | 1.2.1.16, 1.2.1.24 | - | -
Acetylglutamate kinase | N-Acetyl-L-glutamate + ATP => N-Acetyl-L-glutamyl 5-phosphate + ADP | cytosol | 2.7.2.8 | k141_152_79 | -
Aminopeptidase (pro-gly) | H2O + L-Prolinylglycine => Glycine + L-Proline | cytosol | - | k141_122_206 or k141_97_97 | -
Arginine decarboxylase | L-Arginine + H+ => Agmatine + CO2 | periplasm | 4.1.1.19 | k141_152_80 | -
Carbamoyl-phosphate synthase (glutamine-hydrolysing) | 2 ATP + L-Glutamine + H2O + Bicarbonate => 2 ADP + Carbamoyl phosphate + L-Glutamate + 2 H+ + Phosphate | cytosol | 6.3.5.5 | k141_78_61 or k141_78_62 or (k141_19_31 and k141_78_61) or (k141_78_61 and k141_78_62) | -
Ornithine carbamoyltransferase | Carbamoyl phosphate + Ornithine <=> L-Citrulline + H+ + Phosphate | cytosol | 2.1.3.3 | k141_128_97 | -
Argininosuccinate synthase | L-Aspartate + ATP + L-Citrulline => AMP + N(omega)-(L-Arginino)succinate + H+ + Diphosphate | cytosol | 6.3.4.5 | k141_128_45 or k141_128_79 | -
Argininosuccinate lyase | N(omega)-(L-Arginino)succinate <=> L-Arginine + Fumarate | cytosol | 4.3.2.1 | k141_128_79 | -
Arginine decarboxylase | L-Arginine + H+ => Agmatine + CO2 | cytosol | 4.1.1.19 | k141_152_80 | -
L Arginine pyruvate transaminase | L-Arginine + Pyruvate <=> 2-Oxoarginine + L-Alanine | cytosol | 2.6.1.84 | k141_84_25 | -
5-methylthioribose kinase | 5-Methylthio-D-ribose + ATP => 5-Methylthio-5-deoxy-D-ribose 1-phosphate + ADP + H+ | cytosol | 2.7.1.100 | - | -
5-methylthioribose-1-phosphate isomerase | 5-Methylthio-5-deoxy-D-ribose 1-phosphate <=> 5-Methylthio-5-deoxy-D-ribulose 1-phosphate | cytosol | 5.3.1.23 | - | -
5-Methylthio-5-deoxy-D-ribulose 1-phosphate dehydratase | 5-Methylthio-5-deoxy-D-ribulose 1-phosphate => 2,3-diketo-5-methylthio-1-phosphopentane + H2O | cytosol | 4.2.1.109 | - | -
L erythro 4 Hydroxyglutamate2 oxoglutarate aminotransferase | 2-Oxoglutarate + L erythro 4 Hydroxyglutamate => 4 Hydroxy 2 oxoglutarate + L-Glutamate | cytosol | 2.6.1.23 | k141_163_45 or k141_84_25 | -
Trans-4-Hydroxy-L-proline:NAD+ 5-oxidoreductase Arginine and proline metabolism EC:1.5.1.2 | Trans 4 Hydroxy L proline + Nicotinamide adenine dinucleotide <=> L 1 Pyrroline 3 hydroxy 5 carboxylate + 2 H+ + Nicotinamide adenine dinucleotide - reduced | cytosol | 1.5.1.12, 1.5.1.2 | - | -
L-1-pyrroline-3-hydroxy-5-carboxylate dehydrogenase | L 1 Pyrroline 3 hydroxy 5 carboxylate + 2 H2O + Nicotinamide adenine dinucleotide => L erythro 4 Hydroxyglutamate + H+ + Nicotinamide adenine dinucleotide - reduced | cytosol | 1.2.1.88, 1.5.1.12 | - | -
PY5CCR | L 1 Pyrroline 3 hydroxy 5 carboxylate + Nicotinamide adenine dinucleotide - reduced + 2 H+ => Trans 4 Hydroxy L proline + Nicotinamide adenine dinucleotide | cytosol | - | k141_111_65 | -
PY5CCR2 | L 1 Pyrroline 3 hydroxy 5 carboxylate + Nicotinamide adenine dinucleotide phosphate - reduced + 2 H+ => Trans 4 Hydroxy L proline + Nicotinamide adenine dinucleotide phosphate | cytosol | - | k141_111_65 | -

Genes: k141_128_47, k141_13_14, k141_152_79, k141_128_46, k141_122_206, k141_97_97, k141_152_80, k141_128_79, k141_128_45, k141_84_25, k141_78_61, k141_78_62, k141_19_31, k141_163_45, k141_128_96, k141_128_93, k141_128_257, k141_128_97, k141_111_65, k141_128_48

Subsystem: Arginine and proline metabolism